One subsystem of PlantCoreMetabolism v1.3.0 (lisa-schoenherr/BHAC_C3_C4_model), a genome-scale metabolic model of an organism or community that the file does not name: 7 reactions.

reaction | equation | compartment | EC | gene rule | PMID
DAHPSYN-RXN:2-dehydro-3-deoxyphosphoheptonate aldolase | PHOSPHO-ENOL-PYRUVATE + H2O + ERYTHROSE-4P -> 3-DEOXY-D-ARABINO-HEPTULOSONATE-7-P + Pi | plastid | 2.5.1.54 | - | -
3-DEHYDROQUINATE-SYNTHASE-RXN:NIL | 3-DEOXY-D-ARABINO-HEPTULOSONATE-7-P -> 5-Dehydroquinate + Pi | plastid | 4.2.3.4 | - | -
3-DEHYDROQUINATE-DEHYDRATASE-RXN:NIL | 5-Dehydroquinate -> 3-DEHYDRO-SHIKIMATE + H+ + H2O | plastid | 4.2.1.10 | - | -
SHIKIMATE-5-DEHYDROGENASE-RXN:Shikimate 5-dehydrogenase | 2 H+ + NADPH + 3-DEHYDRO-SHIKIMATE -> NADP + Shikimate | plastid | 1.1.1.25 | - | -
SHIKIMATE-KINASE-RXN:shikimate-kinase | Shikimate + ATP -> SHIKIMATE-5P + 0.9 H+ + ADP | plastid | 2.7.1.71 | - | -
2.5.1.19-RXN:NIL | PHOSPHO-ENOL-PYRUVATE + SHIKIMATE-5P -> Pi + 3-ENOLPYRUVYL-SHIKIMATE-5P | plastid | 2.5.1.19 | - | -
CHORISMATE-SYNTHASE-RXN:Chorismate synthase | 3-ENOLPYRUVYL-SHIKIMATE-5P -> Pi + Chorismate | plastid | 4.2.3.5 | - | -

Subsystem: chorismatebiosynthesis